S92_minglc_871_04-11-2021 (andreas-wagner-uzh/community-assembly-2022): Terpenoid backbone biosynthesis
Organism: an organism or community that the file does not name
3 reactions.
The model file names no subsystems; reactions are grouped by the subsystem or pathway that their identifiers have in BiGG, VMH, KEGG or MetaCyc, so a group may be only a fragment of its pathway.

reaction | equation | compartment | EC | gene rule | PMID
Z-farnesyl diphosphate synthase | ipdp + Geranyldiphosphate -> PPi + (2Z,6E)-Farnesyl diphosphate | cytosol | - | - | -
dimethyallyl diphosphate:NADP+ oxidoreductase | NADPH + H+ + h2mb4p -> H2O + NADP + dmpp | cytosol | - | - | -
rxn01487 | 3 NADPH + 3 H+ + Geranylgeranyl diphosphate -> 3 NADP + Phytyl diphosphate | cytosol | - | - | -